Vitamin B6 metabolism in Verminephrobacter eiseniae
Subsystem of 364317.0 (lanl/friendlyNets), a genome-scale metabolic model of Verminephrobacter eiseniae. It holds 6 reactions and 6 genes.
The model file names no subsystems; reactions are grouped by the subsystem or pathway that their identifiers have in BiGG, VMH, KEGG or MetaCyc, so a group may be only a fragment of its pathway.

1. pyridoxine 5'-phosphate synthase (rxn04070_c0), EC 2.6.99.2
   1-deoxy-D-xylulose5-phosphate + 3-Amino-2-oxopropyl phosphate -> Pyridoxine phosphate + 2 H2O + Phosphate + H+  (cytosol)
   Genes: WP_265307199.1

2. Pyridoxine 5-phosphate:oxygen oxidoreductase (deaminating) (rxn00209_c0), EC 1.4.3.5
   O2 + Pyridoxine phosphate -> Pyridoxal phosphate + H2O2  (cytosol)
   Genes: WP_265307300.1

3. Pyridoxamine-5'-phosphate:oxygen oxidoreductase (deaminating) (rxn00208_c0), EC 1.4.3.5
   Pyridoxamine phosphate + H2O + O2 -> Pyridoxal phosphate + NH3 + H2O2  (cytosol)
   Genes: WP_265307300.1

4. NAD-dependent threonine 4-phosphate dehydrogenase (rxn03951_c0), EC 1.1.1.262
   4-(Phosphonooxy)-threonine + NAD <-> 2-Amino-3-oxo-4-phosphonooxybutyrate + NADH + H+  (cytosol)
   Genes: WP_265307675.1 or WP_265305119.1

5. O-Phospho-4-hydroxy-L-threonine phospho-lyase (adding water) (rxn03446_c0), EC 4.2.3.1
   H2O + 4-(Phosphonooxy)-threonine -> 4-Hydroxy-L-threonine + Phosphate  (cytosol)
   Genes: WP_265311155.1

6. O-Phospho-4-hydroxy-L-threonine:2-oxoglutarate aminotransferase (rxn03445_c0), EC 2.6.1.52
   2-Oxoglutarate + 4-(Phosphonooxy)-threonine <-> 2-Oxo-3-hydroxy-4-phosphobutanoate + L-Glutamate  (cytosol)
   Genes: WP_265304979.1

Genes: WP_265307199.1, WP_265307300.1, WP_265307675.1, WP_265305119.1, WP_265311155.1, WP_265304979.1